Glycolysis / Gluconeogenesis in Elusimicrobium minutum Pei191
Subsystem of KBase model GCF_000020145.1, a genome-scale metabolic model of Elusimicrobium minutum Pei191. It holds 14 reactions and 16 genes.
The model file names no subsystems; reactions are grouped by the subsystem or pathway that their identifiers have in BiGG, VMH, KEGG or MetaCyc, so a group may be only a fragment of its pathway.

- ATP + Oxaloacetate <=> ADP + CO2 + Phosphoenolpyruvate in the cytosol. ATP:oxaloacetate carboxy-lyase (transphosphorylating;phosphoenolpyruvate-forming) (EC 4.1.1.49), encoded by EMIN_RS03860. KEGG R00341.
- ATP + Pyruvate <=> ADP + Phosphoenolpyruvate + H+ in the cytosol. ATP:pyruvate 2-O-phosphotransferase (EC 2.7.1.40), encoded by EMIN_RS02890. KEGG R00200.
- 2-Phospho-D-glycerate <=> H2O + Phosphoenolpyruvate in the cytosol. 2-phospho-D-glycerate hydro-lyase (phosphoenolpyruvate-forming) (EC 4.2.1.11), encoded by EMIN_RS01900. KEGG R00658.
- ATP + CoA + Acetate <=> ADP + Phosphate + Acetyl-CoA in the cytosol. Acetate:CoA ligase (ADP-forming) (EC 6.2.1.13), encoded by EMIN_RS04365. KEGG R00229.
- NAD + Phosphate + Glyceraldehyde3-phosphate <=> NADH + H+ + 1,3-Bisphospho-D-glycerate in the cytosol. D-Glyceraldehyde-3-phosphate:NAD+ oxidoreductase(phosphorylating) (EC 1.2.1.12, 1.2.1.59), encoded by EMIN_RS03185. KEGG R01061.
- ATP + 3-Phosphoglycerate <=> ADP + 1,3-Bisphospho-D-glycerate in the cytosol. ATP:3-phospho-D-glycerate 1-phosphotransferase (EC 2.7.2.3), encoded by EMIN_RS03175. KEGG R01512.
- Glyceraldehyde3-phosphate <=> Glycerone-phosphate in the cytosol. D-glyceraldehyde-3-phosphate aldose-ketose-isomerase (EC 5.3.1.1), encoded by EMIN_RS00775. KEGG R01015.
- ADPglucose + glycogen(n-1) <=> ADP + Glycogen in the cytosol. glycogen synthase (ADPGlc) (EC 2.4.1.21), encoded by EMIN_RS06215.
- ATP + beta-D-Glucose <=> ADP + H+ + beta-D-Glucose 6-phosphate in the cytosol. ATP:beta-D-glucose 6-phosphotransferase (EC 2.7.1.1, 2.7.1.2), encoded by EMIN_RS00820. KEGG R01600.
- beta-D-Glucose 6-phosphate <=> D-fructose-6-phosphate in the cytosol. beta-D-Glucose 6-phosphate ketol-isomerase (EC 5.3.1.9), encoded by EMIN_RS05685. KEGG R03321.
- D-glucose-6-phosphate <=> beta-D-Glucose 6-phosphate in the cytosol. alpha-D-Glucose 6-phosphate ketol-isomerase (EC 5.1.3.15, 5.3.1.9), encoded by EMIN_RS05685. KEGG R02739.
- 2-Phospho-D-glycerate <=> 3-Phosphoglycerate in the cytosol. 2-Phospho-D-glycerate 2,3-phosphomutase (EC 5.4.2.1, 5.4.2.11, 5.4.2.12), encoded by EMIN_RS01455 or EMIN_RS06820. KEGG R01518.
- NAD + Ethanol <=> NADH + H+ + Acetaldehyde in the cytosol. Ethanol:NAD+ oxidoreductase (EC 1.1.1.1, 1.1.1.71), encoded by EMIN_RS03985 and EMIN_RS03895. KEGG R00754.
- Glucose-1-phosphate <=> D-glucose-6-phosphate in the cytosol. alpha-D-Glucose 1-phosphate 1,6-phosphomutase (EC 5.4.2.2, 5.4.2.5), encoded by EMIN_RS01895 and EMIN_RS06460. KEGG R08639.